One subsystem of KBase model GCF_000299355.1, a genome-scale metabolic model of Gottschalkia acidurici 9a: 12 reactions and 13 genes.
The model file names no subsystems; reactions are grouped by the subsystem or pathway that their identifiers have in BiGG, VMH, KEGG or MetaCyc, so a group may be only a fragment of its pathway.

1. 5-Amino-2-oxopentanoate:2-oxoglutarate aminotransferase, EC 2.6.1.9
   2-Oxoglutarate + L-histidinol-phosphate <=> L-Glutamate + imidazole acetol-phosphate  (cytosol)
   Genes: CURI_RS14325

2. 5-Formiminotetrahydrofolate:L-glutamate N-formiminotransferase, EC 2.1.2.5
   L-Glutamate + 5-Formiminotetrahydrofolate <=> Tetrahydrofolate + N-Formimino-L-glutamate  (cytosol)
   Genes: CURI_RS01500

3. 1-(5-phospho-D-ribosyl)-ATP:diphosphate phospho-alpha-D-ribosyl-transferase, EC 2.4.2.17
   ATP + PRPP => PPi + H+ + Phosphoribosyl-ATP  (cytosol)
   Genes: CURI_RS08795 or CURI_RS08800

4. Phosphoribosyl-ATP pyrophosphohydrolase, EC 3.6.1.31
   H2O + Phosphoribosyl-ATP => PPi + 2 H+ + Phosphoribosyl-AMP  (cytosol)
   Genes: CURI_RS08765 and CURI_RS08760

5. 1-(5-phospho-D-ribosyl)-AMP 1,6-hydrolase, EC 3.5.4.19
   H2O + Phosphoribosyl-AMP <=> phosphoribosylformiminoaicar-phosphate  (cytosol)
   Genes: CURI_RS08760 and CURI_RS08765

6. N-(5'-Phospho-D-ribosylformimino)-5-amino-1- (5''-phospho-D-ribosyl)-4-imidazolecarboxamide ketol-isomerase, EC 5.3.1.16
   H+ + phosphoribosylformiminoaicar-phosphate <=> phosphoribulosylformimino-AICAR-phosphate  (cytosol)
   Genes: CURI_RS08775

7. Imidazole-glycerol-3-phosphate synthase, EC 2.4.2.-, 4.1.3.-, 4.3.2.10
   L-Glutamine + phosphoribulosylformimino-AICAR-phosphate => L-Glutamate + 2 H+ + D-erythro-imidazol-glycerol-phosphate + AICAR  (cytosol)
   Genes: CURI_RS08780 and CURI_RS08770

8. D-erythro-1-(Imidazol-4-yl)glycerol 3-phosphate hydro-lyase, EC 4.2.1.19
   D-erythro-imidazol-glycerol-phosphate => H2O + imidazole acetol-phosphate  (cytosol)
   Genes: CURI_RS08785

9. L-Histidinol-phosphate phosphohydrolase, EC 3.1.3.15
   H2O + L-histidinol-phosphate => Phosphate + L-Histidinol  (cytosol)
   Genes: CURI_RS04940

10. L-Histidinol:NAD+ oxidoreductase, EC 1.1.1.23
   NAD + L-Histidinol <=> NADH + H+ + L-Histidinal  (cytosol)
   Genes: CURI_RS08790

11. L-Histidinal:NAD+ oxidoreductase, EC 1.1.1.23
   H2O + NAD + L-Histidinal => NADH + 2 H+ + L-Histidine  (cytosol)
   Genes: CURI_RS08790

12. Imidazole acetaldehyde:NAD+ oxidoreductase, EC 1.2.1.3
   H2O + NAD + Imidazole acetaldehyde => NADH + 2 H+ + 4-Imidazoleacetate  (cytosol)
   Genes: CURI_RS13745

Subsystem: Histidine metabolism